A KEGG organism pathway
Organism: Undibacterium sp. YM2 (Prokaryotes > Bacteria > Betaproteobacteria > Undibacterium)
Derived from the reference map by orthology, which does not show that the pathway is active here.
Only part of this genome's gene assignments is listed here. (part 1 of 2)

Reaction sequence 1 (genes listed for only part of it):
1. 5-Phospho-alpha-D-ribose 1-diphosphate <=> 1-(5-Phospho-D-ribosyl)-ATP. 1-(5-Phospho-D-ribosyl)-ATP + Diphosphate <=> ATP + 5-Phospho-alpha-D-ribose 1-diphosphate (R01071, EC 2.4.2.17). Catalysed by ATP phosphoribosyltransferase: hisG (UNDYM_4931); ATP phosphoribosyltransferase regulatory subunit: hisZ (UNDYM_2223).
2. 1-(5-Phospho-D-ribosyl)-ATP <=> Phosphoribosyl-AMP. 1-(5-Phospho-D-ribosyl)-ATP + H2O <=> Phosphoribosyl-AMP + Diphosphate (R04035, EC 3.6.1.31). Catalysed by phosphoribosyl-ATP pyrophosphohydrolase: hisE (UNDYM_4922).
3. Phosphoribosyl-AMP <=> 5-(5-Phospho-D-ribosylaminoformimino)-1-(5-phosphoribosyl)-imidazole-4-carboxamide. Phosphoribosyl-AMP + H2O <=> 5-(5-Phospho-D-ribosylaminoformimino)-1-(5-phosphoribosyl)-imidazole-4-carboxamide (R04037, EC 3.5.4.19). Catalysed by phosphoribosyl-AMP cyclohydrolase: hisI (UNDYM_4923).
4. 5-(5-Phospho-D-ribosylaminoformimino)-1-(5-phosphoribosyl)-imidazole-4-carboxamide <=> N-(5'-Phospho-D-1'-ribulosylformimino)-5-amino-1-(5''-phospho-D-ribosyl)-4-imidazolecarboxamide (R04640, EC 5.3.1.16). Catalysed by phosphoribosylformimino-5-aminoimidazole carboxamide ribotide isomerase: hisA (UNDYM_4925).
5. N-(5'-Phospho-D-1'-ribulosylformimino)-5-amino-1-(5''-phospho-D-ribosyl)-4-imidazolecarboxamide <=> D-erythro-1-(Imidazol-4-yl)glycerol 3-phosphate. N-(5'-Phospho-D-1'-ribulosylformimino)-5-amino-1-(5''-phospho-D-ribosyl)-4-imidazolecarboxamide + L-Glutamine <=> D-erythro-1-(Imidazol-4-yl)glycerol 3-phosphate + 1-(5'-Phosphoribosyl)-5-amino-4-imidazolecarboxamide + L-Glutamate (R04558, EC 4.3.2.10). Catalysed by imidazole glycerol-phosphate synthase subunit HisF: hisF (UNDYM_4924); imidazole glycerol-phosphate synthase subunit HisH: hisH (UNDYM_4926).
6. D-erythro-1-(Imidazol-4-yl)glycerol 3-phosphate <=> 3-(Imidazol-4-yl)-2-oxopropyl phosphate. D-erythro-1-(Imidazol-4-yl)glycerol 3-phosphate <=> 3-(Imidazol-4-yl)-2-oxopropyl phosphate + H2O (R03457, EC 4.2.1.19). Catalysed by imidazoleglycerol-phosphate dehydratase: hisB (UNDYM_4927).
7. 3-(Imidazol-4-yl)-2-oxopropyl phosphate <=> L-Histidinol phosphate. L-Histidinol phosphate + 2-Oxoglutarate <=> 3-(Imidazol-4-yl)-2-oxopropyl phosphate + L-Glutamate (R03243, EC 2.6.1.9). Catalysed by histidinol-phosphate aminotransferase: hisC1 (UNDYM_4928), hisC1 (UNDYM_5595).
8. L-Histidinol phosphate <=> L-Histidinol. Reaction R03013.
9. L-Histidinol <=> L-Histidinal. L-Histidinol + NAD+ <=> L-Histidinal + NADH + H+ (R03012, EC 1.1.1.23). Catalysed by histidinol dehydrogenase: hisD (UNDYM_4930).
10. L-Histidinal <=> L-Histidine. L-Histidinal + H2O + NAD+ <=> L-Histidine + NADH + H+ (R01163, EC 1.1.1.23). Catalysed by histidinol dehydrogenase: hisD.

Reaction sequence 2 (genes listed for only part of it):
1. L-Glutamate <=> L-Glutamyl-tRNA(Glu). tRNA(Glu) + L-Glutamate + ATP <=> L-Glutamyl-tRNA(Glu) + Diphosphate + AMP (R05578, EC 6.1.1.17). Catalysed by glutamyl-tRNA synthetase: gltX (UNDYM_3156).
2. L-Glutamyl-tRNA(Glu) <=> (S)-4-Amino-5-oxopentanoate. L-Glutamyl-tRNA(Glu) + NADPH + H+ <=> (S)-4-Amino-5-oxopentanoate + tRNA(Glu) + NADP+ (R04109, EC 1.2.1.70). Catalysed by glutamyl-tRNA reductase: hemA (UNDYM_4856).
3. (S)-4-Amino-5-oxopentanoate <=> 5-Aminolevulinate. 5-Aminolevulinate <=> (S)-4-Amino-5-oxopentanoate (R02272, EC 5.4.3.8). Catalysed by glutamate-1-semialdehyde 2,1-aminomutase: hemL (UNDYM_0847).
4. 5-Aminolevulinate <=> Porphobilinogen. 2 5-Aminolevulinate <=> Porphobilinogen + 2 H2O (R00036, EC 4.2.1.24). Catalysed by porphobilinogen synthase: hemB (UNDYM_0455).
5. Porphobilinogen <=> Hydroxymethylbilane. 4 Porphobilinogen + H2O <=> Hydroxymethylbilane + 4 Ammonia (R00084, EC 2.5.1.61). Catalysed by hydroxymethylbilane synthase: hemC (UNDYM_2103).
6. Hydroxymethylbilane <=> Uroporphyrinogen III. Reaction R03165.
7. Uroporphyrinogen III <=> Coproporphyrinogen III. Uroporphyrinogen III <=> Coproporphyrinogen III + 4 CO2 (R03197, EC 4.1.1.37). Catalysed by uroporphyrinogen decarboxylase: hemE (UNDYM_5496).
8. Coproporphyrinogen III <=> Protoporphyrinogen IX. Coproporphyrinogen III + Oxygen <=> Protoporphyrinogen IX + 2 CO2 + 2 H2O (R03220, EC 1.3.3.3). Catalysed by coproporphyrinogen III oxidase: hemF (UNDYM_3340). Alternatively: Coproporphyrinogen III + 2 S-Adenosyl-L-methionine <=> Protoporphyrinogen IX + 2 CO2 + 2 L-Methionine + 2 5'-Deoxyadenosine (R06895, EC 1.3.98.3). Catalysed by oxygen-independent coproporphyrinogen III oxidase: hemN-1 (UNDYM_2090), UNDYM_5135.
9. Protoporphyrinogen IX => Protoporphyrin. Reaction R03222 or R09489 or R12605.
10. Protoporphyrin <=> Heme. Protoporphyrin + Fe2+ <=> Heme + 2 H+ (R00310, EC 4.98.1.1). Catalysed by protoporphyrin/coproporphyrin ferrochelatase: hemH (UNDYM_0864).

Reaction sequence 3 (genes listed for only part of it):
1. Pyruvate <=> (S)-2-Acetolactate. (S)-2-Acetolactate + CO2 <=> 2 Pyruvate (R00226, EC 2.2.1.6). Catalysed by acetolactate synthase I/II/III large subunit: UNDYM_0779; acetolactate synthase I/III small subunit: ilvH (UNDYM_3103).
2. (S)-2-Acetolactate <=> 3-Hydroxy-3-methyl-2-oxobutanoic acid (R05071, EC 1.1.1.86). Catalysed by ketol-acid reductoisomerase: ilvC (UNDYM_3102).
3. 3-Hydroxy-3-methyl-2-oxobutanoic acid <=> (R)-2,3-Dihydroxy-3-methylbutanoate. (R)-2,3-Dihydroxy-3-methylbutanoate + NADP+ <=> 3-Hydroxy-3-methyl-2-oxobutanoic acid + NADPH + H+ (R04440, EC 1.1.1.86). Catalysed by ketol-acid reductoisomerase: ilvC.
- Alternative to steps 2-3: (S)-2-Acetolactate => (R)-2,3-Dihydroxy-3-methylbutanoate. (R)-2,3-Dihydroxy-3-methylbutanoate + NADP+ <=> (S)-2-Acetolactate + NADPH + H+ (R04439, EC 1.1.1.86). Catalysed by ketol-acid reductoisomerase: ilvC.
4. (R)-2,3-Dihydroxy-3-methylbutanoate <=> 3-Methyl-2-oxobutanoic acid. (R)-2,3-Dihydroxy-3-methylbutanoate <=> 3-Methyl-2-oxobutanoic acid + H2O (R04441, EC 4.2.1.9). Catalysed by dihydroxy-acid dehydratase: ilvD1 (UNDYM_3329).
5. 3-Methyl-2-oxobutanoic acid <=> L-Valine. Reaction R01214.
6. New starting compound: 2-Oxobutanoate <=> (S)-2-Aceto-2-hydroxybutanoate. Pyruvate + 2-Oxobutanoate <=> (S)-2-Aceto-2-hydroxybutanoate + CO2 (R08648, EC 2.2.1.6). Catalysed by acetolactate synthase I/II/III large subunit: UNDYM_0779; acetolactate synthase I/III small subunit: ilvH.
7. (S)-2-Aceto-2-hydroxybutanoate <=> (R)-3-Hydroxy-3-methyl-2-oxopentanoate (R05069, EC 1.1.1.86). Catalysed by ketol-acid reductoisomerase: ilvC.
8. (R)-3-Hydroxy-3-methyl-2-oxopentanoate <=> (R)-2,3-Dihydroxy-3-methylpentanoate. (R)-2,3-Dihydroxy-3-methylpentanoate + NADP+ <=> (R)-3-Hydroxy-3-methyl-2-oxopentanoate + NADPH + H+ (R05068, EC 1.1.1.86). Catalysed by ketol-acid reductoisomerase: ilvC.
9. (R)-2,3-Dihydroxy-3-methylpentanoate <=> (S)-3-Methyl-2-oxopentanoic acid. (R)-2,3-Dihydroxy-3-methylpentanoate <=> (S)-3-Methyl-2-oxopentanoic acid + H2O (R05070, EC 4.2.1.9). Catalysed by dihydroxy-acid dehydratase: ilvD1.
10. (S)-3-Methyl-2-oxopentanoic acid <=> L-Isoleucine. Reaction R02199.

Reaction sequence 4 (genes listed for only part of it):
1. Chorismate <=> 4-Hydroxybenzoate. 4-Hydroxybenzoate + Pyruvate <=> Chorismate (R01302, EC 4.1.3.40). Catalysed by chorismate lyase: ubiC (UNDYM_4506).
2. 4-Hydroxybenzoate + all-trans-Polyprenyl diphosphate <=> 4-Hydroxy-3-polyprenylbenzoate. all-trans-Polyprenyl diphosphate + 4-Hydroxybenzoate <=> 4-Hydroxy-3-polyprenylbenzoate + Diphosphate (R05000, EC 2.5.1.39). Catalysed by 4-hydroxybenzoate polyprenyltransferase: ubiA (UNDYM_0909).
3. 4-Hydroxy-3-polyprenylbenzoate <=> 2-Polyprenylphenol. 2-Polyprenylphenol + CO2 <=> 4-Hydroxy-3-polyprenylbenzoate (R04985, EC 4.1.1.98). Catalysed by 4-hydroxy-3-polyprenylbenzoate decarboxylase: ubiD (UNDYM_2046); flavin prenyltransferase: ubiX (UNDYM_4900).
4. 2-Polyprenylphenol <=> 2-Polyprenyl-6-hydroxyphenol. Reaction R08768.
5. 2-Polyprenyl-6-hydroxyphenol <=> 2-Polyprenyl-6-methoxyphenol. 2-Polyprenyl-6-hydroxyphenol + S-Adenosyl-L-methionine <=> 2-Polyprenyl-6-methoxyphenol + S-Adenosyl-L-homocysteine (R08769, EC 2.1.1.222). Catalysed by 2-polyprenyl-6-hydroxyphenyl methylase / 3-demethylubiquinone-9 3-methyltransferase: ubiG (UNDYM_1085), ubiG (UNDYM_3585).
6. 2-Polyprenyl-6-methoxyphenol <=> 2-Methoxy-6-all-trans-polyprenyl-1,4-benzoquinol. Reaction R12658.
7. 2-Methoxy-6-all-trans-polyprenyl-1,4-benzoquinol <=> 5-Methoxy-2-methyl-3-(all-trans-polyprenyl)benzene-1,4-diol. S-Adenosyl-L-methionine + 2-Methoxy-6-all-trans-polyprenyl-1,4-benzoquinol <=> S-Adenosyl-L-homocysteine + 5-Methoxy-2-methyl-3-(all-trans-polyprenyl)benzene-1,4-diol (R09737, EC 2.1.1.201). Catalysed by demethylmenaquinone methyltransferase / 2-methoxy-6-polyprenyl-1,4-benzoquinol methylase: ubiE (UNDYM_0666), ubiE (UNDYM_4252), ubiE (UNDYM_5959).
8. 5-Methoxy-2-methyl-3-(all-trans-polyprenyl)benzene-1,4-diol <=> 3-Demethylubiquinol. 5-Methoxy-2-methyl-3-(all-trans-polyprenyl)benzene-1,4-diol + Reduced acceptor + Oxygen <=> 3-Demethylubiquinol + Acceptor + H2O (R12067, EC 1.14.99.60). Catalysed by 3-demethoxyubiquinol 3-hydroxylase: coq7 (UNDYM_3997), coq7 (UNDYM_4761).
9. 3-Demethylubiquinol <=> Ubiquinol. S-Adenosyl-L-methionine + 3-Demethylubiquinol <=> S-Adenosyl-L-homocysteine + Ubiquinol (R12657, EC 2.1.1.64). Catalysed by 2-polyprenyl-6-hydroxyphenyl methylase / 3-demethylubiquinone-9 3-methyltransferase: ubiG.

Reaction sequence 5 (genes listed for only part of it):
1. GTP <=> 2,5-Diamino-6-(5-phospho-D-ribosylamino)pyrimidin-4(3H)-one. GTP + 4 H2O <=> Formate + 2,5-Diamino-6-(5-phospho-D-ribosylamino)pyrimidin-4(3H)-one + 2 Orthophosphate (R00425, EC 3.5.4.25). Catalysed by GTP cyclohydrolase II: ribA (UNDYM_3328); 3,4-dihydroxy 2-butanone 4-phosphate synthase / GTP cyclohydrolase II: ribB (UNDYM_2041).
2. 2,5-Diamino-6-(5-phospho-D-ribosylamino)pyrimidin-4(3H)-one <=> 5-Amino-6-(5'-phosphoribosylamino)uracil. 2,5-Diamino-6-(5-phospho-D-ribosylamino)pyrimidin-4(3H)-one + H2O <=> 5-Amino-6-(5'-phosphoribosylamino)uracil + Ammonia (R03459, EC 3.5.4.26). Catalysed by diaminohydroxyphosphoribosylaminopyrimidine deaminase / 5-amino-6-(5-phosphoribosylamino)uracil reductase: ribD (UNDYM_3158).
3. 5-Amino-6-(5'-phosphoribosylamino)uracil <=> 5-Amino-6-(5'-phospho-D-ribitylamino)uracil. 5-Amino-6-(5'-phospho-D-ribitylamino)uracil + NADP+ <=> 5-Amino-6-(5'-phosphoribosylamino)uracil + NADPH + H+ (R03458, EC 1.1.1.193). Catalysed by diaminohydroxyphosphoribosylaminopyrimidine deaminase / 5-amino-6-(5-phosphoribosylamino)uracil reductase: ribD.
4. 5-Amino-6-(5'-phospho-D-ribitylamino)uracil <=> 5-Amino-6-(1-D-ribitylamino)uracil. Reaction R07280.
5. New starting compound: D-Ribulose 5-phosphate <=> L-3,4-Dihydroxybutan-2-one 4-phosphate. D-Ribulose 5-phosphate <=> L-3,4-Dihydroxybutan-2-one 4-phosphate + Formate (R07281, EC 4.1.99.12). Catalysed by 3,4-dihydroxy 2-butanone 4-phosphate synthase: ribB (UNDYM_3013); 3,4-dihydroxy 2-butanone 4-phosphate synthase / GTP cyclohydrolase II: ribB.
6. 5-Amino-6-(1-D-ribitylamino)uracil + L-3,4-Dihydroxybutan-2-one 4-phosphate <=> 6,7-Dimethyl-8-(D-ribityl)lumazine. 5-Amino-6-(1-D-ribitylamino)uracil + L-3,4-Dihydroxybutan-2-one 4-phosphate <=> 6,7-Dimethyl-8-(D-ribityl)lumazine + 2 H2O + Orthophosphate (R04457, EC 2.5.1.78). Catalysed by 6,7-dimethyl-8-ribityllumazine synthase: ribH (UNDYM_2042).
7. 6,7-Dimethyl-8-(D-ribityl)lumazine <=> Riboflavin. 2 6,7-Dimethyl-8-(D-ribityl)lumazine <=> Riboflavin + 5-Amino-6-(1-D-ribitylamino)uracil (R00066, EC 2.5.1.9). Catalysed by riboflavin synthase: ribE (UNDYM_5578).
8. Riboflavin <=> FMN. Reaction R00549.
9. FMN <=> FAD. Reaction R00161.

Reaction sequence 6:
1. Acetyl-CoA + Oxaloacetate <=> Citrate. Citrate + CoA <=> Acetyl-CoA + H2O + Oxaloacetate (R00351, EC 2.3.3.1, 2.3.3.5). Catalysed by citrate synthase: UNDYM_5130; 2-methylcitrate synthase: UNDYM_3257.
2. Citrate <=> cis-Aconitate. Citrate <=> cis-Aconitate + H2O (R01325, EC 4.2.1.3). Catalysed by aconitate hydratase A / 2-methylisocitrate dehydratase: acnA (UNDYM_2805).
3. cis-Aconitate <=> Isocitrate. Isocitrate <=> cis-Aconitate + H2O (R01900, EC 4.2.1.3). Catalysed by aconitate hydratase A / 2-methylisocitrate dehydratase: acnA.
4. Isocitrate <=> Glyoxylate. Isocitrate <=> Succinate + Glyoxylate (R00479, EC 4.1.3.1). Catalysed by isocitrate/methylisocitrate lyase: aceA (UNDYM_2944).
5. Acetyl-CoA + Glyoxylate <=> (S)-Malate. (S)-Malate + CoA <=> Acetyl-CoA + H2O + Glyoxylate (R00472, EC 2.3.3.9). Catalysed by malate synthase: aceB (UNDYM_3227).
6. (S)-Malate <=> Oxaloacetate. (S)-Malate + NAD+ <=> Oxaloacetate + NADH + H+ (R00342, EC 1.1.1.37). Catalysed by malate dehydrogenase: mdH (UNDYM_2802).

Reaction sequence 7:
1. L-Aspartate <=> 4-Phospho-L-aspartate. ATP + L-Aspartate <=> ADP + 4-Phospho-L-aspartate (R00480, EC 2.7.2.4). Catalysed by aspartate kinase: UNDYM_5789.
2. 4-Phospho-L-aspartate <=> L-Aspartate 4-semialdehyde. L-Aspartate 4-semialdehyde + Orthophosphate + NADP+ <=> 4-Phospho-L-aspartate + NADPH + H+ (R02291, EC 1.2.1.11). Catalysed by aspartate-semialdehyde dehydrogenase: asd (UNDYM_1985), asd (UNDYM_5401).
3. L-Aspartate 4-semialdehyde <=> L-Homoserine. L-Homoserine + NAD+ <=> L-Aspartate 4-semialdehyde + NADH + H+ (R01773, EC 1.1.1.3). Catalysed by homoserine dehydrogenase: hom (UNDYM_2451). Alternatively: L-Homoserine + NADP+ <=> L-Aspartate 4-semialdehyde + NADPH + H+ (R01775, EC 1.1.1.3). Catalysed by homoserine dehydrogenase: hom.
4. L-Homoserine <=> O-Phospho-L-homoserine. ATP + L-Homoserine <=> ADP + O-Phospho-L-homoserine (R01771, EC 2.7.1.39). Catalysed by homoserine kinase type II: thrB (UNDYM_0888).
5. O-Phospho-L-homoserine <=> L-Threonine. O-Phospho-L-homoserine + H2O <=> L-Threonine + Orthophosphate (R01466, EC 4.2.3.1). Catalysed by threonine synthase: thrC (UNDYM_2702).

Reaction sequence 8 (genes listed for only part of it):
1. Chorismate <=> Anthranilate. Chorismate + Ammonia <=> Anthranilate + Pyruvate + H2O (R00985, EC 4.1.3.27). Catalysed by anthranilate synthase component I: trpE (UNDYM_4809); anthranilate synthase component II: trpG (UNDYM_4810). Alternatively: Chorismate + L-Glutamine <=> Anthranilate + Pyruvate + L-Glutamate (R00986, EC 4.1.3.27). Catalysed by anthranilate synthase component I: trpE; anthranilate synthase component II: trpG.
2. Anthranilate <=> N-(5-Phospho-D-ribosyl)anthranilate. Reaction R01073.
3. N-(5-Phospho-D-ribosyl)anthranilate <=> 1-(2-Carboxyphenylamino)-1-deoxy-D-ribulose 5-phosphate (R03509, EC 5.3.1.24). Catalysed by phosphoribosylanthranilate isomerase: trpF (UNDYM_2940).
4. 1-(2-Carboxyphenylamino)-1-deoxy-D-ribulose 5-phosphate <=> Indoleglycerol phosphate. 1-(2-Carboxyphenylamino)-1-deoxy-D-ribulose 5-phosphate <=> Indoleglycerol phosphate + CO2 + H2O (R03508, EC 4.1.1.48). Catalysed by indole-3-glycerol phosphate synthase: trpC (UNDYM_4812).
5. Indoleglycerol phosphate <=> L-Tryptophan. L-Serine + Indoleglycerol phosphate <=> L-Tryptophan + D-Glyceraldehyde 3-phosphate + H2O (R02722, EC 4.2.1.20). Catalysed by tryptophan synthase alpha chain: trpA (UNDYM_2937).

Reaction sequence 9:
1. 3-Methyl-2-oxobutanoic acid + Acetyl-CoA <=> alpha-Isopropylmalate. alpha-Isopropylmalate + CoA <=> Acetyl-CoA + 3-Methyl-2-oxobutanoic acid + H2O (R01213, EC 2.3.3.13). Catalysed by 2-isopropylmalate synthase: leuA (UNDYM_1296), leuA (UNDYM_3100).
2. alpha-Isopropylmalate <=> (2R,3S)-3-Isopropylmalate. alpha-Isopropylmalate <=> 2-Isopropylmaleate + H2O (R03968, EC 4.2.1.33). Catalysed by 3-isopropylmalate/(R)-2-methylmalate dehydratase large subunit: leuC (UNDYM_0174), leuC (UNDYM_1982); 3-isopropylmalate/(R)-2-methylmalate dehydratase small subunit: leuD (UNDYM_0173), leuD (UNDYM_1983). Then: (2R,3S)-3-Isopropylmalate <=> 2-Isopropylmaleate + H2O (R04001, EC 4.2.1.33). Catalysed by 3-isopropylmalate/(R)-2-methylmalate dehydratase large subunit: leuC; 3-isopropylmalate/(R)-2-methylmalate dehydratase small subunit: leuD.
3. (2R,3S)-3-Isopropylmalate => 4-Methyl-2-oxopentanoate. (2R,3S)-3-Isopropylmalate + NAD+ <=> (2S)-2-Isopropyl-3-oxosuccinate + NADH + H+ (R04426, EC 1.1.1.85). Catalysed by 3-isopropylmalate dehydrogenase: leuB (UNDYM_1984). Then: 4-Methyl-2-oxopentanoate + CO2 <=> (2S)-2-Isopropyl-3-oxosuccinate (R01652). Non-enzymatic.

Reaction sequence 10 (genes listed for only part of it):
1. L-Valine <=> 3-Methyl-2-oxobutanoic acid. Reaction R01214.
2. 3-Methyl-2-oxobutanoic acid <=> 2-Dehydropantoate. 5,10-Methylenetetrahydrofolate + 3-Methyl-2-oxobutanoic acid + H2O <=> Tetrahydrofolate + 2-Dehydropantoate (R01226, EC 2.1.2.11). Catalysed by 3-methyl-2-oxobutanoate hydroxymethyltransferase: panB (UNDYM_0632).
3. 2-Dehydropantoate <=> (R)-Pantoate. Reaction R02472.
4. New starting compound: L-Aspartate <=> beta-Alanine. L-Aspartate <=> beta-Alanine + CO2 (R00489, EC 4.1.1.11). Catalysed by aspartate 1-decarboxylase: panD (UNDYM_0962).
5. (R)-Pantoate + beta-Alanine <=> Pantothenate. ATP + (R)-Pantoate + beta-Alanine <=> AMP + Diphosphate + Pantothenate (R02473, EC 6.3.2.1). Catalysed by pantoate--beta-alanine ligase: panC (UNDYM_3114).

Reaction sequence 11 (genes listed for only part of it):
1. D-Glucose 1-phosphate <=> dTDP-glucose. dTTP + D-Glucose 1-phosphate <=> Diphosphate + dTDP-glucose (R02328, EC 2.7.7.24). Catalysed by glucose-1-phosphate thymidylyltransferase: rmlA (UNDYM_4590).
2. dTDP-glucose <=> dTDP-4-oxo-6-deoxy-D-glucose. dTDP-glucose <=> dTDP-4-oxo-6-deoxy-D-glucose + H2O (R06513, EC 4.2.1.46). Catalysed by dTDP-glucose 4,6-dehydratase: rfbB (UNDYM_4589).
3. dTDP-4-oxo-6-deoxy-D-glucose <=> dTDP-4-dehydro-beta-L-rhamnose (R06514, EC 5.1.3.13). Catalysed by dTDP-4-dehydrorhamnose 3,5-epimerase: rfbC-2 (UNDYM_2257), rmlC (UNDYM_4591).
4. dTDP-4-dehydro-beta-L-rhamnose <=> dTDP-L-rhamnose. Reaction R02777.

Reaction sequence 12 (genes listed for only part of it):
1. D-Glyceraldehyde 3-phosphate + Pyruvate <=> 1-Deoxy-D-xylulose 5-phosphate. Pyruvate + D-Glyceraldehyde 3-phosphate <=> 1-Deoxy-D-xylulose 5-phosphate + CO2 (R05636, EC 2.2.1.7). Catalysed by 1-deoxy-D-xylulose-5-phosphate synthase: dxs (UNDYM_4717).
2. 1-Deoxy-D-xylulose 5-phosphate <=> 2-C-Methyl-D-erythritol 4-phosphate. 2-C-Methyl-D-erythritol 4-phosphate + NADP+ <=> 1-Deoxy-D-xylulose 5-phosphate + NADPH + H+ (R05688, EC 1.1.1.267). Catalysed by 1-deoxy-D-xylulose-5-phosphate reductoisomerase: dxr (UNDYM_2552).
3. 2-C-Methyl-D-erythritol 4-phosphate <=> 4-(Cytidine 5'-diphospho)-2-C-methyl-D-erythritol. 2-C-Methyl-D-erythritol 4-phosphate + CTP <=> 4-(Cytidine 5'-diphospho)-2-C-methyl-D-erythritol + Diphosphate (R05633, EC 2.7.7.60). Catalysed by 2-C-methyl-D-erythritol 4-phosphate cytidylyltransferase: ispD (UNDYM_2487).
4. 4-(Cytidine 5'-diphospho)-2-C-methyl-D-erythritol <=> 2-Phospho-4-(cytidine 5'-diphospho)-2-C-methyl-D-erythritol. 4-(Cytidine 5'-diphospho)-2-C-methyl-D-erythritol + ATP <=> 2-Phospho-4-(cytidine 5'-diphospho)-2-C-methyl-D-erythritol + ADP (R05634, EC 2.7.1.148). Catalysed by 4-diphosphocytidyl-2-C-methyl-D-erythritol kinase: ispE (UNDYM_0610).
5. 2-Phospho-4-(cytidine 5'-diphospho)-2-C-methyl-D-erythritol <=> 2-C-Methyl-D-erythritol 2,4-cyclodiphosphate. 2-Phospho-4-(cytidine 5'-diphospho)-2-C-methyl-D-erythritol <=> 2-C-Methyl-D-erythritol 2,4-cyclodiphosphate + CMP (R05637, EC 4.6.1.12). Catalysed by 2-C-methyl-D-erythritol 2,4-cyclodiphosphate synthase: ispF (UNDYM_2488).
6. 2-C-Methyl-D-erythritol 2,4-cyclodiphosphate <=> 1-Hydroxy-2-methyl-2-butenyl 4-diphosphate. 2-C-Methyl-D-erythritol 2,4-cyclodiphosphate + 2 Reduced ferredoxin <=> 1-Hydroxy-2-methyl-2-butenyl 4-diphosphate + H2O + 2 Oxidized ferredoxin (R08689, EC 1.17.7.1). Catalysed by (E)-4-hydroxy-3-methylbut-2-enyl-diphosphate synthase: ispG (UNDYM_2214). Alternatively: 1-Hydroxy-2-methyl-2-butenyl 4-diphosphate + H2O + Oxidized flavodoxin <=> 2-C-Methyl-D-erythritol 2,4-cyclodiphosphate + Reduced flavodoxin (R10859, EC 1.17.7.3). Catalysed by (E)-4-hydroxy-3-methylbut-2-enyl-diphosphate synthase: ispG.
7. 1-Hydroxy-2-methyl-2-butenyl 4-diphosphate <=> Isopentenyl diphosphate. 1-Hydroxy-2-methyl-2-butenyl 4-diphosphate + 2 Reduced ferredoxin + 2 H+ <=> Isopentenyl diphosphate + 2 Oxidized ferredoxin + H2O (R05884, EC 1.17.7.4). Catalysed by 4-hydroxy-3-methylbut-2-en-1-yl diphosphate reductase: ispH2 (UNDYM_1557).
8. Isopentenyl diphosphate <=> Dimethylallyl diphosphate. Reaction R01123.

Reaction sequence 13 (genes listed for only part of it):
1. L-Aspartate <=> 4-Phospho-L-aspartate. Reaction R00480 (UNDYM_5789), as in step 1 of reaction sequence 7.
2. 4-Phospho-L-aspartate <=> L-Aspartate 4-semialdehyde. Reaction R02291 (asd), as in step 2 of reaction sequence 7.
3. L-Aspartate 4-semialdehyde <=> (2S,4S)-4-Hydroxy-2,3,4,5-tetrahydrodipicolinate. L-Aspartate 4-semialdehyde + Pyruvate <=> (2S,4S)-4-Hydroxy-2,3,4,5-tetrahydrodipicolinate + H2O (R10147, EC 4.3.3.7). Catalysed by 4-hydroxy-tetrahydrodipicolinate synthase: dapA (UNDYM_2922), dapA (UNDYM_4763), dapA (UNDYM_5614).
4. (2S,4S)-4-Hydroxy-2,3,4,5-tetrahydrodipicolinate <=> 2,3,4,5-Tetrahydrodipicolinate. 2,3,4,5-Tetrahydrodipicolinate + NAD+ + H2O <=> (2S,4S)-4-Hydroxy-2,3,4,5-tetrahydrodipicolinate + NADH + H+ (R04198, EC 1.17.1.8). Catalysed by 4-hydroxy-tetrahydrodipicolinate reductase: dapB (UNDYM_0874). Alternatively: 2,3,4,5-Tetrahydrodipicolinate + NADP+ + H2O <=> (2S,4S)-4-Hydroxy-2,3,4,5-tetrahydrodipicolinate + NADPH + H+ (R04199, EC 1.17.1.8). Catalysed by 4-hydroxy-tetrahydrodipicolinate reductase: dapB.
5. 2,3,4,5-Tetrahydrodipicolinate <=> LL-2,6-Diaminoheptanedioate. Reaction R07613.
6. LL-2,6-Diaminoheptanedioate <=> meso-2,6-Diaminoheptanedioate (R02735, EC 5.1.1.7). Catalysed by diaminopimelate epimerase: dapF (UNDYM_4150), dapF (UNDYM_5174).
7. meso-2,6-Diaminoheptanedioate <=> L-Lysine. meso-2,6-Diaminoheptanedioate <=> L-Lysine + CO2 (R00451, EC 4.1.1.20). Catalysed by diaminopimelate decarboxylase: lysA (UNDYM_0334).

Reaction sequence 14 (genes listed for only part of it):
1. Phosphoenolpyruvate + D-Erythrose 4-phosphate <=> 2-Dehydro-3-deoxy-D-arabino-heptonate 7-phosphate. Phosphoenolpyruvate + D-Erythrose 4-phosphate + H2O <=> 2-Dehydro-3-deoxy-D-arabino-heptonate 7-phosphate + Orthophosphate (R01826, EC 2.5.1.54). Catalysed by 3-deoxy-7-phosphoheptulonate synthase: aroG (UNDYM_1590).
2. 2-Dehydro-3-deoxy-D-arabino-heptonate 7-phosphate <=> 3-Dehydroquinate. 2-Dehydro-3-deoxy-D-arabino-heptonate 7-phosphate <=> 3-Dehydroquinate + Orthophosphate (R03083, EC 4.2.3.4). Catalysed by 3-dehydroquinate synthase: aroB (UNDYM_4673).
3. 3-Dehydroquinate <=> 3-Dehydroshikimate. 3-Dehydroquinate <=> 3-Dehydroshikimate + H2O (R03084, EC 4.2.1.10). Catalysed by 3-dehydroquinate dehydratase II: aroQ1 (UNDYM_4519).
4. 3-Dehydroshikimate <=> Shikimate. Shikimate + NADP+ <=> 3-Dehydroshikimate + NADPH + H+ (R02413, EC 1.1.1.25). Catalysed by shikimate dehydrogenase: aroE (UNDYM_4503).
5. Shikimate <=> Shikimate 3-phosphate. Reaction R02412.
6. Shikimate 3-phosphate <=> 5-O-(1-Carboxyvinyl)-3-phosphoshikimate. Reaction R03460.
7. 5-O-(1-Carboxyvinyl)-3-phosphoshikimate <=> Chorismate. 5-O-(1-Carboxyvinyl)-3-phosphoshikimate <=> Chorismate + Orthophosphate (R01714, EC 4.2.3.5). Catalysed by chorismate synthase: aroC (UNDYM_1981).

Reaction sequence 15 (genes listed for only part of it):
1. Ammonia <=> L-Glutamine. Reaction R00253.
2. L-Glutamine <=> Carbamoyl phosphate. 2 ATP + L-Glutamine + HCO3- + H2O <=> 2 ADP + Orthophosphate + L-Glutamate + Carbamoyl phosphate (R00575, EC 6.3.5.5). Catalysed by carbamoyl-phosphate synthase large subunit: carB (UNDYM_2969); carbamoyl-phosphate synthase small subunit: carA (UNDYM_2970).
3. Carbamoyl phosphate <=> L-Citrulline. Carbamoyl phosphate + L-Ornithine <=> Orthophosphate + L-Citrulline (R01398, EC 2.1.3.3). Catalysed by ornithine carbamoyltransferase: argF (UNDYM_1732).
4. L-Citrulline <=> N-(L-Arginino)succinate. ATP + L-Citrulline + L-Aspartate <=> AMP + Diphosphate + N-(L-Arginino)succinate (R01954, EC 6.3.4.5). Catalysed by argininosuccinate synthase: argG (UNDYM_1731).
5. N-(L-Arginino)succinate <=> L-Arginine. N-(L-Arginino)succinate <=> Fumarate + L-Arginine (R01086, EC 4.3.2.1). Catalysed by argininosuccinate lyase: argH (UNDYM_2065).
6. L-Arginine <=> CO2 + Ammonia. Reaction R13308.

Reaction sequence 16 (genes listed for only part of it):
1. Dimethylallyl diphosphate + Isopentenyl diphosphate <=> Geranyl diphosphate. Dimethylallyl diphosphate + Isopentenyl diphosphate <=> Diphosphate + Geranyl diphosphate (R01658, EC 2.5.1.1). Catalysed by farnesyl diphosphate synthase: ispA (UNDYM_4716).
2. Geranyl diphosphate + Isopentenyl diphosphate <=> trans,trans-Farnesyl diphosphate. Geranyl diphosphate + Isopentenyl diphosphate <=> Diphosphate + trans,trans-Farnesyl diphosphate (R02003, EC 2.5.1.10). Catalysed by farnesyl diphosphate synthase: ispA.
3. trans,trans-Farnesyl diphosphate + Isopentenyl diphosphate <=> Geranylgeranyl diphosphate. Reaction R02061.

Further reactions:
- trans-Anhydromevalonate 5-phosphate <=> Isopentenyl phosphate. trans-Anhydromevalonate 5-phosphate <=> Isopentenyl phosphate + CO2 (R12895, EC 4.1.1.126). Catalysed by flavin prenyltransferase: ubiX.
- 2-Phosphoglycolate <=> Glycolate. 2-Phosphoglycolate + H2O <=> Glycolate + Orthophosphate (R01334, EC 3.1.3.18). Catalysed by phosphoglycolate phosphatase: UNDYM_4808.
- Glycolate + Oxygen <=> Glyoxylate + Hydrogen peroxide (R00475, EC 1.1.3.15). Catalysed by glycolate dehydrogenase FAD-linked subunit: glcD (UNDYM_0898); glycolate dehydrogenase FAD-binding subunit: glcE (UNDYM_0899); glycolate dehydrogenase iron-sulfur subunit: glcF (UNDYM_0900).
- Glycine <=> L-Serine. 5,10-Methylenetetrahydrofolate + Glycine + H2O <=> Tetrahydrofolate + L-Serine (R00945, EC 2.1.2.1). Catalysed by glycine hydroxymethyltransferase: glyA1 (UNDYM_1385).
- Glycine <=> Ammonia. Glycine + Tetrahydrofolate + NAD+ <=> 5,10-Methylenetetrahydrofolate + Ammonia + CO2 + NADH + H+ (R01221, EC 1.4.1.27). Catalysed by glycine cleavage system P protein (glycine dehydrogenase): gcvP (UNDYM_3279); dihydrolipoyl dehydrogenase: lpdA (UNDYM_1312), odhL (UNDYM_2791); glycine cleavage system T protein (aminomethyltransferase): gcvT (UNDYM_3281); glycine cleavage system H protein: gcvH (UNDYM_3280).
- Demethylmenaquinol <=> Menaquinol. Demethylmenaquinol + S-Adenosyl-L-methionine <=> Menaquinol + S-Adenosyl-L-homocysteine (R09736, EC 2.1.1.163). Catalysed by demethylmenaquinone methyltransferase / 2-methoxy-6-polyprenyl-1,4-benzoquinol methylase: ubiE.
- Uroporphyrinogen III <=> Precorrin 2. 2 S-Adenosyl-L-methionine + Uroporphyrinogen III <=> 2 S-Adenosyl-L-homocysteine + Precorrin 2 (R03194, EC 2.1.1.107). Catalysed by uroporphyrin-III C-methyltransferase: cobA-1 (UNDYM_3020).
- Anthraniloyl-CoA <=> 2-Methylquinolin-4-ol. Anthraniloyl-CoA + 2 Malonyl-CoA <=> 2-Methylquinolin-4-ol + 3 CO2 + 3 CoA (R12049, EC 2.3.1.-). Catalysed by acyl carrier protein: acpP (UNDYM_2507).
- Indoleglycerol phosphate <=> Indole. Indoleglycerol phosphate <=> Indole + D-Glyceraldehyde 3-phosphate (R02340, EC 4.2.1.20). Catalysed by tryptophan synthase alpha chain: trpA.
- L-Methionine <=> S-Adenosyl-L-methionine. Orthophosphate + Diphosphate + S-Adenosyl-L-methionine <=> ATP + L-Methionine + H2O (R00177, EC 2.5.1.6). Catalysed by S-adenosylmethionine synthetase: metK (UNDYM_4694).
- Phenylpyruvate <=> L-Phenylalanine. L-Phenylalanine + 2-Oxoglutarate <=> Phenylpyruvate + L-Glutamate (R00694, EC 2.6.1.9). Catalysed by histidinol-phosphate aminotransferase: hisC1.
- L-Glutamate + L-Cysteine => gamma-L-Glutamyl-L-cysteine. ATP + L-Glutamate + L-Cysteine <=> ADP + Orthophosphate + gamma-L-Glutamyl-L-cysteine (R00894, EC 6.3.2.2). Catalysed by glutamate---cysteine ligase: gshA (UNDYM_5281), gshA (UNDYM_5332).
- L-Histidine => Hercynine. L-Histidine + 3 S-Adenosyl-L-methionine + H+ <=> Hercynine + 3 S-Adenosyl-L-homocysteine (R01169, EC 2.1.1.44). Catalysed by L-histidine Nalpha-methyltransferase: UNDYM_5349.

The pathway described above: Biosynthesis of secondary metabolites - Undibacterium sp. YM2
KEGG pathway uny01110
Class: Pathway map
